Cardiolipin Biosynthesis CL(16:1(9Z)/18:3(9Z,12Z,15Z)/20:0/20:4(5Z,8Z,11Z,14Z)) (SMP0098968, PW099991)

Organism: Drosophila melanogaster
Category: Metabolic

Description
Cardiolipin (CL) is an important component of the inner mitochondrial membrane where it constitutes about 20% of the total lipid composition. It is essential for the optimal function of numerous enzymes that are involved in mitochondrial energy metabolism (Wikipedia). Cardiolipin biosynthesis occurs mainly in the mitochondria, but there also exists an alternative synthesis route for CDP-diacylglycerol that takes place in the endoplasmic reticulum. This second route may supplement this pathway. All membrane-localized enzymes are coloured dark green in the image. First, dihydroxyacetone phosphate (or glycerone phosphate) from glycolysis is used by the cytosolic enzyme glycerol-3-phosphate dehydrogenase [NAD(+)] to synthesize sn-glycerol 3-phosphate. Second, the mitochondrial outer membrane enzyme glycerol-3-phosphate acyltransferase esterifies an acyl-group to the sn-1 position of sn-glycerol 3-phosphate to form 1-acyl-sn-glycerol 3-phosphate (lysophosphatidic acid or LPA). Third, the enzyme 1-acyl-sn-glycerol-3-phosphate acyltransferase converts LPA into phosphatidic acid (PA or 1,2-diacyl-sn-glycerol 3-phosphate) by esterifying an acyl-group to the sn-2 position of the glycerol backbone. PA is then transferred to the inner mitochondrial membrane to continue cardiolipin synthesis. Fourth, magnesium-dependent phosphatidate cytidylyltransferase catalyzes the conversion of PA into CDP-diacylglycerol. Fifth, CDP-diacylglycerol--glycerol-3-phosphate 3-phosphatidyltransferase synthesizes phosphatidylglycerophosphate (PGP). Sixth, phosphatidylglycerophosphatase and protein-tyrosine phosphatase dephosphorylates PGP to form phosphatidylglycerol (PG). Last, cardiolipin synthase catalyzes the synthesis of cardiolipin by transferring a phosphatidyl group from a second CDP-diacylglycerol to PG. It requires a divalent metal cation cofactor.

Steps
1. NADH + Dihydroxyacetone phosphate + Hydrogen Ion => NAD + Glycerol 3-phosphate; catalysed by Glycerol-3-phosphate dehydrogenase [NAD(+)], cytoplasmic (Gpdh)
2. Palmitoleyl-CoA + Glycerol 3-phosphate => Coenzyme A + LPA(16:1(9Z)/0:0); catalysed by BcDNA.GH07066 (mino)
3. LPA(16:1(9Z)/0:0) + alpha-Linolenoyl-CoA => Coenzyme A + PA(16:1(9Z)/18:3(9Z,12Z,15Z)); catalysed by 1-acyl-sn-glycerol-3-phosphate acyltransferase (Agpat1)
4. Transport: PA(16:1(9Z)/18:3(9Z,12Z,15Z)) [Mitochondrial Outer Membrane] => PA(16:1(9Z)/18:3(9Z,12Z,15Z)) [Mitochondrial Inner Membrane]
5. PA(16:1(9Z)/18:3(9Z,12Z,15Z)) + Cytidine triphosphate => CDP-DG(16:1(9Z)/18:3(9Z,12Z,15Z)) + Pyrophosphate; catalysed by Phosphatidate cytidylyltransferase (CdsA-RA); EC 2.7.7.41
6. CDP-DG(16:1(9Z)/18:3(9Z,12Z,15Z)) + Glycerol 3-phosphate => Cytidine monophosphate + PGP(16:1(9Z)/18:3(9Z,12Z,15Z)); catalysed by CDP-diacylglycerol--glycerol-3-phosphate 3-phosphatidyltransferase (PL D); EC 2.7.8.5
7. Water + PGP(16:1(9Z)/18:3(9Z,12Z,15Z)) => PG(16:1(9Z)/18:3(9Z,12Z,15Z)) + Phosphate; catalysed by Phosphatidylglycerophosphatase and protein-tyrosine phosphatase 1 (PTPMT1)
8. PG(16:1(9Z)/18:3(9Z,12Z,15Z)) + CDP-DG(20:0/20:4(5Z,8Z,11Z,14Z)) => Cytidine monophosphate + CL(16:1(9Z)/18:3(9Z,12Z,15Z)/20:0/20:4(5Z,8Z,11Z,14Z)); catalysed by Probable cardiolipin synthase (CMP-forming) (CLS)

Linked pathways
Glycolysis via Dihydroxyacetone phosphate

Proteins
Phosphatidate cytidylyltransferase (CdsA-RA, B6IDT4); BcDNA.GH07066 (mino, Q9Y137); 1-acyl-sn-glycerol-3-phosphate acyltransferase (Agpat1, Q9VYJ4); Glycerol-3-phosphate dehydrogenase [NAD(+)], cytoplasmic (Gpdh, Q9VML0); CDP-diacylglycerol--glycerol-3-phosphate 3-phosphatidyltransferase (PL D, Q9VE36); Phosphatidylglycerophosphatase and protein-tyrosine phosphatase 1 (PTPMT1, Q9VCI6); Probable cardiolipin synthase (CMP-forming) (CLS, Q9VBN4)

Metabolites
CDP-DG(16:1(9Z)/18:3(9Z,12Z,15Z)); CDP-DG(20:0/20:4(5Z,8Z,11Z,14Z)); CL(16:1(9Z)/18:3(9Z,12Z,15Z)/20:0/20:4(5Z,8Z,11Z,14Z)); Coenzyme A; Cytidine monophosphate; Cytidine triphosphate; Dihydroxyacetone phosphate; Glycerol 3-phosphate; Hydrogen Ion; LPA(16:1(9Z)/0:0); NAD; NADH; PA(16:1(9Z)/18:3(9Z,12Z,15Z)); PG(16:1(9Z)/18:3(9Z,12Z,15Z)); PGP(16:1(9Z)/18:3(9Z,12Z,15Z)); Palmitoleyl-CoA; Phosphate; Pyrophosphate; Water; alpha-Linolenoyl-CoA